Proline, 4-hydroxyproline uptake and utilization in Francisella tularensis subsp. tularensis SCHU S4
Subsystem of Francisella tularensis subsp. tularensis Schu 4 SEED model (ModelSEED/ProjectNotebooks), a genome-scale metabolic model of Francisella tularensis subsp. tularensis SCHU S4. It holds 3 reactions and 1 gene.

1. L-Glutamate 5-semialdehyde:NAD+ oxidoreductase (rxn00183), EC 1.5.1.12
   H2O + NAD + L-Glutamate5-semialdehyde <=> NADH + L-Glutamate + 2 H+  (cytosol)
   Genes: peg.1249

2. trans-4-Hydroxy-L-proline:NAD+ oxidoreductase (rxn02359), EC 1.5.1.12
   FAD + trans-4-Hydroxy-L-proline <=> FADH2 + 3-Hydroxy-L-1-pyrroline-5-carboxylate  (cytosol)
   Genes: peg.1249

3. Proline dehydrogenase (rxn09188), EC 1.5.99.8
   FAD + L-Proline <=> FADH2 + 1-Pyrroline-5-carboxylate  (cytosol)
   Genes: peg.1249